One subsystem of AGORA2 Bacillus cereus NVH0597 99, a genome-scale metabolic model of Bacillus cereus NVH0597 99, version 2.01: 11 reactions and 31 genes.

- 3,4-Dihydroxymandelaldehyde + H+ + NADH ⇌ 3,4-Dihydroxyphenylethyleneglycol + NAD+ in the cytosol. 3, 4-Dihydroxyphenylethyleneglycol:NAD+ Oxidoreductase (EC 1.1.1.1), encoded by WP_000645281.1 or WP_000554824.1 or BC059799_RS14600 or WP_000644533.1 or BC059799_RS15920 or BC059799_RS10380 or WP_001990168.1. Rhea 31150; KEGG R04880; MetaNetX MNXR94833.
- 3-Hydroxyphenylacetate + H+ + NADH + O2 → (3,4-dihydroxyphenyl)acetate + H2O + NAD+ in the cytosol. 3-Hydroxyphenylacetate,NADH:oxygen oxidoreductase (3-hydroxylating) (EC 1.14.13.3), encoded by BC059799_RS13150. MetaNetX MNXR15304.
- 5-Carboxymethyl-2-hydroxymuconate semialdehyde + H2O + NAD+ → 5-Carboxymethyl-2-hydroxymuconate + 2 H+ + NADH in the cytosol. 4 carboxy 2 hydroxymuconate 6 semialdehyde dehydrogenase (EC 1.1.1.312), encoded by BC059799_RS13120. MetaNetX MNXR56603.
- 4-hydroxyphenylacetate + H+ + NADH + O2 → (3,4-dihydroxyphenyl)acetate + H2O + NAD+ in the cytosol. 4-hydroxyphenylacetate,nadh[c]:oxygen oxidoreductase (3-hydroxylating) (EC 1.14.13.3), encoded by BC059799_RS13150. MetaNetX MNXR72011.
- Maleylpyruvate ⇌ 3-Fumarylpyruvate in the cytosol. 3-Maleylpyruvate cis-trans-isomerase, encoded by WP_001988504.1.
- NAD+ + Prephenate → 3-(4-hydroxyphenyl)pyruvate + CO2 + NADH in the cytosol. prephenate dehydrogenase (EC 1.3.1.12), encoded by BC059799_RS26430 or WP_001991875.1. MetaNetX MNXR4402.
- 3-(4-hydroxyphenyl)pyruvate + O2 → CO2 + homogentisate in the cytosol. 4-Hydroxyphenylpyruvate:Oxygen Oxidoreductase (EC 1.13.11.27), encoded by (BC059799_RS20395 or WP_000810913.1) or (BC059799_RS20395 or WP_000810913.1). Rhea 16192; KEGG R02521; MetaNetX MNXR94843.
- homogentisate + O2 → 4-maleylacetoacetate + H+ in the cytosol. Homogentisate:Oxygen 1, 2-Oxidoreductase (Decyclizing) (EC 1.13.11.5), encoded by WP_000499919.1 or BC059799_RS20405. Rhea 15452; KEGG R02519; MetaNetX MNXR100628.
- 2-Oxoglutarate + L-tyrosine ⇌ 3-(4-hydroxyphenyl)pyruvate + L-glutamate in the cytosol. Tyrosine Transaminase (EC 2.6.1.1, 2.6.1.5, 2.6.1.57, 2.6.1.9), encoded by (BC059799_RS06785 or BC059799_RS09445 or BC059799_RS03030 or WP_000761551.1) or BC059799_RS09445 or ((BC059799_RS09585 or BC059799_RS26425) and (BC059799_RS26425 or BC059799_RS09585)). KEGG R00734; MetaNetX MNXR105000.
- NADP+ + Prephenate → 3-(4-hydroxyphenyl)pyruvate + CO2 + NADPH in the cytosol. PrephenateNADP+ oxidoreductase(decarboxylating) (EC 1.3.1.13), encoded by BC059799_RS26430 or WP_001991875.1. MetaNetX MNXR4403.
- ATP + H+ + Protein tyrosine ⇌ Protein Tyrosine Phosphate + ADP in the cytosol. ATP:[protein]-L-tyrosine O-phosphotransferase (receptor-type), encoded by WP_001988851.1 or WP_001991030.1 or WP_000485094.1 or WP_000886980.1 or WP_038356549.1 or WP_038356632.1 or WP_001988626.1 or WP_038356837.1 or WP_038356794.1.

Subsystem: Tyrosine metabolism